Biosynthesis of type II polyketide backbone - Streptomyces hygroscopicus subsp. jinggangensis 5008
KEGG pathway shy01056
Organism: Streptomyces hygroscopicus subsp. jinggangensis 5008 (Prokaryotes > Bacteria > Actinomycetota > Streptomyces)
The steps and any description are KEGG's general ones. This genome's genes are matched to them by orthology.
Class: Metabolism > Metabolism of terpenoids and polyketides

## Reactions
Malonyl-CoA => 3,5,7,9,11,13,15-Heptaoxo-hexadecanoyl-[acp]. 8 Malonyl-CoA + Acyl-carrier protein <=> 3,5,7,9,11,13,15-Heptaoxo-hexadecanoyl-[acp] + 8 CO2 + 8 CoA (R09258, EC 2.3.1.-). Catalysed by minimal PKS ketosynthase (KS/KS alpha): SHJG_1189; minimal PKS chain-length factor (CLF/KS beta): SHJG_1188; minimal PKS acyl carrier protein: SHJG_1187.
3,5,7,9,11,13,15-Heptaoxo-hexadecanoyl-[acp] <=> 7,9,12-Octaketide intermediate 1 (R09259). Catalysed by minimal PKS ketosynthase (KS/KS alpha): SHJG_1189; minimal PKS chain-length factor (CLF/KS beta): SHJG_1188; minimal PKS acyl carrier protein: SHJG_1187.
7,9,12-Octaketide intermediate 2 => 7,9,12-Octaketide intermediate 3. 7,9,12-Octaketide intermediate 2 <=> 7,9,12-Octaketide intermediate 3 + 2 H2O (R09265, EC 4.2.1.-). Catalysed by aromatase: SHJG_1197.
Malonamoyl-[acyl-carrier protein] + Malonyl-CoA => 18-Carbamoyl-3,5,7,9,11,13,15,17-octaoxooctadecanoyl-[acp]. Malonamoyl-[acyl-carrier protein] + 8 Malonyl-CoA <=> 18-Carbamoyl-3,5,7,9,11,13,15,17-octaoxooctadecanoyl-[acp] + 8 CO2 + 8 CoA (R11516, EC 2.3.1.260). Catalysed by minimal PKS ketosynthase (KS/KS alpha): SHJG_1189; minimal PKS chain-length factor (CLF/KS beta): SHJG_1188; minimal PKS acyl carrier protein: SHJG_1187.
Malonyl-CoA => 3,5,7,9,11,13,15,17,19-Nonaoxo-eicosanoyl-[acp]. 10 Malonyl-CoA + Acyl-carrier protein <=> 3,5,7,9,11,13,15,17,19-Nonaoxo-eicosanoyl-[acp] + 10 CO2 + 10 CoA (R06643, EC 2.3.1.235, 2.3.1.-). Catalysed by minimal PKS ketosynthase (KS/KS alpha): SHJG_1189; minimal PKS chain-length factor (CLF/KS beta): SHJG_1188; minimal PKS acyl carrier protein: SHJG_1187.
3,5,7,9,11,13,15,17,19-Nonaoxo-eicosanoyl-[acp] => 7,12-Decaketide intermediate 1. 3,5,7,9,11,13,15,17,19-Nonaoxo-eicosanoyl-[acp] <=> 7,12-Decaketide intermediate 1 + H2O (R09268, EC 4.2.1.-). Catalysed by C7-C12 aromatase (ARO/CYC): SHJG_1202.
Acetyl-CoA + Malonyl-CoA => 3,5,7,9,11,13,15-Heptaoxo-hexadecanoyl-[acp]. Acetyl-CoA + 7 Malonyl-CoA + Acyl-carrier protein <=> 3,5,7,9,11,13,15-Heptaoxo-hexadecanoyl-[acp] + 7 CO2 + 7 CoA (R06635, EC 2.3.1.-). Catalysed by minimal PKS ketosynthase (KS/KS alpha): SHJG_1189; minimal PKS chain-length factor (CLF/KS beta): SHJG_1188; minimal PKS acyl carrier protein: SHJG_1187.
Butanoyl-CoA + Malonyl-CoA => 3,5,7,9,11,13,15-Heptaoxo-octadecanoyl-[acp]. Butanoyl-CoA + 7 Malonyl-CoA + Acyl-carrier protein <=> 3,5,7,9,11,13,15-Heptaoxo-octadecanoyl-[acp] + 7 CO2 + 7 CoA (R06637, EC 2.3.1.-). Catalysed by minimal PKS ketosynthase (KS/KS alpha): SHJG_1189; minimal PKS chain-length factor (CLF/KS beta): SHJG_1188; minimal PKS acyl carrier protein: SHJG_1187.
Malonyl-CoA + Propanoyl-CoA => 3,5,7,9,11,13,15,17,19-Nonaoxo-henicosanoyl-[acp]. Propanoyl-CoA + 9 Malonyl-CoA + Acyl-carrier protein <=> 3,5,7,9,11,13,15,17,19-Nonaoxo-henicosanoyl-[acp] + 9 CO2 + 9 CoA (R06644, EC 2.3.1.-). Catalysed by minimal PKS ketosynthase (KS/KS alpha): SHJG_1189; minimal PKS chain-length factor (CLF/KS beta): SHJG_1188; minimal PKS acyl carrier protein: SHJG_1187.
Butanoyl-CoA + Malonyl-CoA => 3,5,7,9,11,13,15,17,19-Nonaoxo-docosanoyl-[acp]. Butanoyl-CoA + 9 Malonyl-CoA + Acyl-carrier protein <=> 3,5,7,9,11,13,15,17,19-Nonaoxo-docosanoyl-[acp] + 9 CO2 + 9 CoA (R06645, EC 2.3.1.-). Catalysed by minimal PKS ketosynthase (KS/KS alpha): SHJG_1189; minimal PKS chain-length factor (CLF/KS beta): SHJG_1188; minimal PKS acyl carrier protein: SHJG_1187.

## Modules complete in this genome
Type II polyketide backbone biosynthesis, acyl-CoA + malonyl-CoA => polyketide (M00778)
